Metabolic pathways - Paenarthrobacter sp. GOM3 (part 4 of 7)
KEGG pathway pago01100
Organism: Paenarthrobacter sp. GOM3 (Prokaryotes > Bacteria > Actinomycetota > Paenarthrobacter)
The steps and any description are KEGG's general ones. This genome's genes are matched to them by orthology.

[ADP-LDmanHep biosynthesis, sedoheptulose-7P => ADP-LDmanHep (module M00064, partly present)]
4. D-glycero-beta-D-manno-Heptose 1-phosphate <=> ADP-D-glycero-beta-D-manno-heptose. ATP + D-glycero-beta-D-manno-Heptose 1-phosphate <=> Diphosphate + ADP-D-glycero-beta-D-manno-heptose (R05644, EC 2.7.7.70). Catalysed by D-beta-D-heptose 7-phosphate kinase / D-beta-D-heptose 1-phosphate adenosyltransferase: IRJ34_00505, rfaE2.
5. ADP-D-glycero-beta-D-manno-heptose <=> ADP-L-glycero-beta-D-manno-heptose. Reaction R05176. No gene is listed for this step.

[Purine degradation, xanthine => urea (module M00546, partly present)]
1. Xanthine <=> Urate. Reaction R02103 or R02107. No gene is listed for this step.
2. Urate <=> 5-Hydroxyisourate. Urate + Oxygen + H2O <=> 5-Hydroxyisourate + Hydrogen peroxide (R02106, EC 1.7.3.3). Catalysed by urate oxidase: pucL (IRJ34_16705).
3. 5-Hydroxyisourate <=> 5-Hydroxy-2-oxo-4-ureido-2,5-dihydro-1H-imidazole-5-carboxylate. 5-Hydroxyisourate + H2O <=> 5-Hydroxy-2-oxo-4-ureido-2,5-dihydro-1H-imidazole-5-carboxylate (R06601, EC 3.5.2.17). Catalysed by 5-hydroxyisourate hydrolase: uraH (IRJ34_17455).
4. 5-Hydroxy-2-oxo-4-ureido-2,5-dihydro-1H-imidazole-5-carboxylate <=> (S)-Allantoin. 5-Hydroxy-2-oxo-4-ureido-2,5-dihydro-1H-imidazole-5-carboxylate <=> (S)-Allantoin + CO2 (R06604, EC 4.1.1.97). Catalysed by 2-oxo-4-hydroxy-4-carboxy-5-ureidoimidazoline decarboxylase: uraD (IRJ34_17450).
5. (S)-Allantoin <=> Allantoate. (S)-Allantoin + H2O <=> Allantoate (R02425, EC 3.5.2.5). Catalysed by allantoinase: allB (IRJ34_17380).
6. Allantoate <=> Urea. Reaction R02422. No gene is listed for this step.

[Fatty acid biosynthesis, initiation (module M00082, partly present)]
1. Acetyl-CoA <=> Malonyl-CoA. ATP + Acetyl-CoA + HCO3- <=> ADP + Orthophosphate + Malonyl-CoA (R00742, EC 6.4.1.2). Catalysed by acetyl-CoA/propionyl-CoA/long-chain acyl-CoA carboxylase, biotin carboxylase, biotin carboxyl carrier protein: IRJ34_00250, IRJ34_06705.
2. Malonyl-CoA <=> Malonyl-[acyl-carrier protein]. Malonyl-CoA + Acyl-carrier protein <=> CoA + Malonyl-[acyl-carrier protein] (R01626, EC 2.3.1.39). Catalysed by [acyl-carrier-protein] S-malonyltransferase: IRJ34_12235.
3. From the substrate of step 1: Acetyl-CoA <=> Acetyl-[acyl-carrier protein]. Reaction R01624. No gene is listed for this step.
4. Acetyl-[acyl-carrier protein] + Malonyl-[acyl-carrier protein] <=> Acetoacetyl-[acp]. Acetyl-[acyl-carrier protein] + Malonyl-[acyl-carrier protein] <=> Acetoacetyl-[acp] + CO2 + Acyl-carrier protein (R04355, EC 2.3.1.179). Catalysed by 3-oxoacyl-[acyl-carrier-protein] synthase II: IRJ34_12250.
- Alternative to steps 3-4: Acetyl-CoA + Malonyl-[acyl-carrier protein] <=> Acetoacetyl-[acp]. Acetyl-CoA + Malonyl-[acyl-carrier protein] <=> Acetoacetyl-[acp] + CoA + CO2 (R10707, EC 2.3.1.180). Catalysed by 3-oxoacyl-[acyl-carrier-protein] synthase III: IRJ34_12240.

[Molybdenum cofactor biosynthesis, GTP => molybdenum cofactor (module M00880, partly present)]
1. GTP <=> (8S)-3',8-Cyclo-7,8-dihydroguanosine 5'-triphosphate. GTP + S-Adenosyl-L-methionine + Reduced acceptor <=> (8S)-3',8-Cyclo-7,8-dihydroguanosine 5'-triphosphate + 5'-Deoxyadenosine + L-Methionine + Acceptor (R09394, EC 4.1.99.22). Catalysed by GTP 3',8-cyclase: moaA (IRJ34_07875).
2. (8S)-3',8-Cyclo-7,8-dihydroguanosine 5'-triphosphate <=> Precursor Z. (8S)-3',8-Cyclo-7,8-dihydroguanosine 5'-triphosphate + H2O <=> Precursor Z + Diphosphate (R11372, EC 4.6.1.17). Catalysed by cyclic pyranopterin monophosphate synthase: moaC (IRJ34_07900).
3. Precursor Z <=> Molybdopterin. Precursor Z + 2 Thiocarboxy-[sulfur-carrier protein] <=> Molybdopterin + 2 Sulfur-carrier protein (R09395, EC 2.8.1.12). Catalysed by molybdopterin synthase catalytic subunit: IRJ34_07910.
4. Molybdopterin <=> Adenylated molybdopterin. Reaction R09726. No gene is listed for this step.
5. Adenylated molybdopterin <=> Molybdoenzyme molybdenum cofactor. Adenylated molybdopterin + Molybdate <=> Molybdoenzyme molybdenum cofactor + AMP + H2O (R09735, EC 2.10.1.1). Catalysed by molybdopterin molybdotransferase: IRJ34_02095, IRJ34_04860.

[Adenine ribonucleotide degradation, AMP => Urate (module M00958, partly present)]
1. AMP <=> IMP. Reaction R00181. No gene is listed for this step.
2. IMP <=> Inosine. IMP + H2O <=> Inosine + Orthophosphate (R01126, EC 3.1.3.5). Catalysed by 5'-nucleotidase: IRJ34_03850, IRJ34_09700; 5'-nucleotidase: IRJ34_02360.
3. From the substrate of step 1: AMP <=> Adenosine. AMP + H2O <=> Adenosine + Orthophosphate (R00183, EC 3.1.3.5). Catalysed by 5'-nucleotidase: IRJ34_03850, IRJ34_09700; 5'-nucleotidase: IRJ34_02360.
4. Adenosine <=> Inosine. Adenosine + H2O <=> Inosine + Ammonia (R01560, EC 3.5.4.4). Catalysed by adenosine deaminase: IRJ34_06110; purine-nucleoside/S-methyl-5'-thioadenosine phosphorylase / adenosine deaminase: IRJ34_08585.
5. Inosine <=> Hypoxanthine. Inosine + Orthophosphate <=> Hypoxanthine + alpha-D-Ribose 1-phosphate (R01863, EC 2.4.2.1). Catalysed by purine-nucleoside phosphorylase: IRJ34_06675; purine-nucleoside/S-methyl-5'-thioadenosine phosphorylase / adenosine deaminase: IRJ34_08585.
6. Hypoxanthine <=> Xanthine. Reaction R01768 or R01769. No gene is listed for this step.
7. Xanthine <=> Urate. Reaction R02103 or R02107. No gene is listed for this step.

[Galactofuranan biosynthesis, decaprenyl phosphate + UDP-GlcNAc (+ dTDP-Rha/UDP-Galf) => GL-5 (module M00888, partly present)]
1. Decaprenol phosphate + UDP-N-acetyl-D-glucosamine <=> GlcNAc-pyrophosphoryldecaprenol. UDP-N-acetyl-D-glucosamine + Decaprenol phosphate <=> UMP + GlcNAc-pyrophosphoryldecaprenol (R12075, EC 2.7.8.35). Catalysed by UDP-GlcNAc:undecaprenyl-phosphate/decaprenyl-phosphate GlcNAc-1-phosphate transferase: IRJ34_13040.
2. GlcNAc-pyrophosphoryldecaprenol + dTDP-L-rhamnose <=> Rhamnosyl-N-acetyl-glucosaminyl-decaprenyl diphosphate. Reaction R12077. No gene is listed for this step.
3. Rhamnosyl-N-acetyl-glucosaminyl-decaprenyl diphosphate + UDP-alpha-D-galactofuranose <=> Glycolipid 3. UDP-alpha-D-galactofuranose + Rhamnosyl-N-acetyl-glucosaminyl-decaprenyl diphosphate <=> UDP + Glycolipid 3 (R12078, EC 2.4.1.287). Catalysed by rhamnopyranosyl-N-acetylglucosaminyl-diphospho-decaprenol beta-1,3/1,4-galactofuranosyltransferase: IRJ34_13045.
4. Glycolipid 3 <=> Glycolipid 4. UDP-alpha-D-galactofuranose + Glycolipid 3 <=> UDP + Glycolipid 4 (R12079, EC 2.4.1.287). Catalysed by rhamnopyranosyl-N-acetylglucosaminyl-diphospho-decaprenol beta-1,3/1,4-galactofuranosyltransferase: IRJ34_13045.
5. Glycolipid 4 <=> Glycolipid 5. UDP-alpha-D-galactofuranose + Glycolipid 4 <=> UDP + Glycolipid 5 (R12080, EC 2.4.1.288). Catalysed by galactofuranosylgalactofuranosylrhamnosyl-N-acetylglucosaminyl-diphospho-decaprenol beta-1,5/1,6-galactofuranosyltransferase: IRJ34_13400.

[Phenylalanine biosynthesis, chorismate => phenylpyruvate => phenylalanine (module M00024, partly present)]
1. Chorismate <=> Prephenate (R01715, EC 5.4.99.5). Catalysed by chorismate mutase: IRJ34_13555.
2. Prephenate <=> Phenylpyruvate. Prephenate <=> Phenylpyruvate + H2O + CO2 (R01373, EC 4.2.1.51). Catalysed by prephenate dehydratase: pheA (IRJ34_00430), IRJ34_17965.
3. Phenylpyruvate <=> L-Phenylalanine. L-Phenylalanine + 2-Oxoglutarate <=> Phenylpyruvate + L-Glutamate (R00694, EC 2.6.1.1, 2.6.1.9). Catalysed by aspartate aminotransferase: IRJ34_07825, IRJ34_14880; histidinol-phosphate aminotransferase: IRJ34_08030, IRJ34_19365.

[Tyrosine biosynthesis, chorismate => HPP => tyrosine (module M00025, partly present)]
1. Chorismate <=> Prephenate. Reaction R01715 (IRJ34_13555), as in step 1 of module M00024.
2. Prephenate <=> 3-(4-Hydroxyphenyl)pyruvate. Prephenate + NAD+ <=> 3-(4-Hydroxyphenyl)pyruvate + CO2 + NADH + H+ (R01728, EC 1.3.1.12). Catalysed by prephenate dehydrogenase: IRJ34_08370.
3. 3-(4-Hydroxyphenyl)pyruvate <=> L-Tyrosine. L-Tyrosine + 2-Oxoglutarate <=> 3-(4-Hydroxyphenyl)pyruvate + L-Glutamate (R00734, EC 2.6.1.1, 2.6.1.9). Catalysed by aspartate aminotransferase: IRJ34_07825, IRJ34_14880; histidinol-phosphate aminotransferase: IRJ34_08030, IRJ34_19365.

[Methionine degradation (module M00035, partly present)]
1. L-Methionine <=> S-Adenosyl-L-methionine. Orthophosphate + Diphosphate + S-Adenosyl-L-methionine <=> ATP + L-Methionine + H2O (R00177, EC 2.5.1.6). Catalysed by S-adenosylmethionine synthetase: metK (IRJ34_11395).
2. S-Adenosyl-L-methionine <=> S-Adenosyl-L-homocysteine. Reaction R04858. No gene is listed for this step.
3. S-Adenosyl-L-homocysteine <=> L-Homocysteine. S-Adenosyl-L-homocysteine + H2O <=> Adenosine + L-Homocysteine (R00192, EC 3.13.2.1). Catalysed by adenosylhomocysteinase: ahcY (IRJ34_06380).
4. L-Serine + L-Homocysteine <=> L-Cystathionine. L-Serine + L-Homocysteine <=> L-Cystathionine + H2O (R01290, EC 4.2.1.22). Catalysed by cystathionine beta-synthase: IRJ34_15185, IRJ34_18105.

[Assimilatory sulfate reduction, sulfate => H2S (module M00176, partly present)]
1. Sulfate <=> Adenylyl sulfate. ATP + Sulfate <=> Diphosphate + Adenylyl sulfate (R00529, EC 2.7.7.4). Catalysed by sulfate adenylyltransferase subunit 1: IRJ34_15515; sulfate adenylyltransferase subunit 2: cysD (IRJ34_15520).
2. Adenylyl sulfate <=> 3'-Phosphoadenylyl sulfate. Reaction R00509. No gene is listed for this step.
3. 3'-Phosphoadenylyl sulfate <=> Sulfite. Thioredoxin + 3'-Phosphoadenylyl sulfate <=> Thioredoxin disulfide + Sulfite + Adenosine 3',5'-bisphosphate (R02021, EC 1.8.4.8). Catalysed by phosphoadenosine phosphosulfate reductase: IRJ34_15525.
4. Sulfite <=> Hydrogen sulfide. Hydrogen sulfide + 6 Oxidized ferredoxin + 3 H2O <=> Sulfite + 6 Reduced ferredoxin + 6 H+ (R00859, EC 1.8.7.1). Catalysed by sulfite reductase (ferredoxin): IRJ34_15530.

[Homoprotocatechuate degradation, homoprotocatechuate => 2-oxohept-3-enedioate (module M00533, partly present)]
1. 3,4-Dihydroxyphenylacetate <=> 2-Hydroxy-5-carboxymethylmuconate semialdehyde. Reaction R03303. No gene is listed for this step.
2. 2-Hydroxy-5-carboxymethylmuconate semialdehyde <=> 5-Carboxymethyl-2-hydroxymuconate. 2-Hydroxy-5-carboxymethylmuconate semialdehyde + NAD+ + H2O <=> 5-Carboxymethyl-2-hydroxymuconate + NADH + H+ (R04418, EC 1.2.1.60). Catalysed by 5-carboxymethyl-2-hydroxymuconic-semialdehyde dehydrogenase: hpaE (IRJ34_19435).
3. 5-Carboxymethyl-2-hydroxymuconate <=> 5-Carboxy-2-oxohept-3-enedioate. Reaction R04379. No gene is listed for this step.
4. 5-Carboxy-2-oxohept-3-enedioate <=> 2-Hydroxyhepta-2,4-dienedioate. 5-Carboxy-2-oxohept-3-enedioate <=> 2-Hydroxyhepta-2,4-dienedioate + CO2 (R04380, EC 4.1.1.68). Catalysed by 5-oxopent-3-ene-1,2,5-tricarboxylate decarboxylase / 2-hydroxyhepta-2,4-diene-1,7-dioate isomerase: IRJ34_19445.
5. 2-Hydroxyhepta-2,4-dienedioate <=> 2-Oxohept-3-enedioate. 2-Oxohept-3-enedioate <=> 2-Hydroxyhepta-2,4-dienedioate (R04134, EC 5.3.3.-). Catalysed by 5-oxopent-3-ene-1,2,5-tricarboxylate decarboxylase / 2-hydroxyhepta-2,4-diene-1,7-dioate isomerase: IRJ34_19445.

[Isoleucine biosynthesis, pyruvate => 2-oxobutanoate (module M00535, partly present)]
1. Pyruvate <=> (R)-2-Methylmalate. Reaction R07399. No gene is listed for this step.
2. (R)-2-Methylmalate <=> 2-Methylmaleate. (R)-2-Methylmalate <=> 2-Methylmaleate + H2O (R03896, EC 4.2.1.35). Catalysed by 3-isopropylmalate/(R)-2-methylmalate dehydratase large subunit: leuC; 3-isopropylmalate/(R)-2-methylmalate dehydratase small subunit: leuD.
3. 2-Methylmaleate <=> D-erythro-3-Methylmalate. 2-Methylmaleate + H2O <=> D-erythro-3-Methylmalate (R03898, EC 4.2.1.35). Catalysed by 3-isopropylmalate/(R)-2-methylmalate dehydratase large subunit: leuC; 3-isopropylmalate/(R)-2-methylmalate dehydratase small subunit: leuD.
4. D-erythro-3-Methylmalate <=> 2-Oxobutanoate. 2-Oxobutanoate + CO2 + NADH + H+ <=> D-erythro-3-Methylmalate + NAD+ (R00994, EC 1.1.1.85). Catalysed by 3-isopropylmalate dehydrogenase: IRJ34_12560.

[Catechol ortho-cleavage, catechol => 3-oxoadipate (module M00568, partly present)]
1. Catechol <=> cis,cis-Muconate. Catechol + Oxygen <=> cis,cis-Muconate (R00817, EC 1.13.11.1). Catalysed by catechol 1,2-dioxygenase: catA (IRJ34_09805).
2. cis,cis-Muconate <=> (S)-5-Oxo-2,5-dihydrofuran-2-acetate. Reaction R06989. No gene is listed for this step.
3. (S)-5-Oxo-2,5-dihydrofuran-2-acetate <=> 2-Oxo-2,3-dihydrofuran-5-acetate (R06990, EC 5.3.3.4). Catalysed by muconolactone D-isomerase: catC (IRJ34_09835).
4. 2-Oxo-2,3-dihydrofuran-5-acetate <=> 3-Oxoadipate. 2-Oxo-2,3-dihydrofuran-5-acetate + H2O <=> 3-Oxoadipate (R02991, EC 3.1.1.24). Catalysed by 3-oxoadipate enol-lactonase: IRJ34_20000.

[Guanine ribonucleotide degradation, GMP => Urate (module M00959, partly present)]
1. GMP <=> Guanosine. GMP + H2O <=> Guanosine + Orthophosphate (R01227, EC 3.1.3.5). Catalysed by 5'-nucleotidase: IRJ34_03850, IRJ34_09700; 5'-nucleotidase: IRJ34_02360.
2. Guanosine <=> Guanine. Guanosine + Orthophosphate <=> Guanine + alpha-D-Ribose 1-phosphate (R02147, EC 2.4.2.1). Catalysed by purine-nucleoside phosphorylase: IRJ34_06675; purine-nucleoside/S-methyl-5'-thioadenosine phosphorylase / adenosine deaminase: IRJ34_08585.
3. Guanine <=> Xanthine. Guanine + H2O <=> Xanthine + Ammonia (R01676, EC 3.5.4.3). Catalysed by guanine deaminase: IRJ34_07820, IRJ34_16680.
4. Xanthine <=> Urate. Reaction R02103 or R02107. No gene is listed for this step.

[Thiamine salvage pathway, HMP/HET => TMP (module M00899, partly present)]
1. 5-(2-Hydroxyethyl)-4-methylthiazole <=> 4-Methyl-5-(2-phosphooxyethyl)thiazole. Reaction R04448. No gene is listed for this step.
2. New starting compound: 4-Amino-5-hydroxymethyl-2-methylpyrimidine <=> 4-Amino-2-methyl-5-(phosphooxymethyl)pyrimidine. ATP + 4-Amino-5-hydroxymethyl-2-methylpyrimidine <=> ADP + 4-Amino-2-methyl-5-(phosphooxymethyl)pyrimidine (R03471, EC 2.7.1.49). Catalysed by hydroxymethylpyrimidine/phosphomethylpyrimidine kinase: thiD.
3. 4-Amino-2-methyl-5-(phosphooxymethyl)pyrimidine <=> 4-Amino-5-hydroxymethyl-2-methylpyrimidine diphosphate. Reaction R04509 (thiD), as in step 7 of module M00895.
4. 4-Amino-5-hydroxymethyl-2-methylpyrimidine diphosphate + 4-Methyl-5-(2-phosphooxyethyl)thiazole <=> Thiamin monophosphate. 4-Amino-5-hydroxymethyl-2-methylpyrimidine diphosphate + 4-Methyl-5-(2-phosphooxyethyl)thiazole <=> Diphosphate + Thiamin monophosphate (R03223, EC 2.5.1.3). Catalysed by thiamine-phosphate pyrophosphorylase: thiE.

[Assimilatory nitrate reduction, nitrate => ammonia (module M00531, partly present)]
1. Nitrate <=> Nitrite. Nitrite + Acceptor + H2O <=> Nitrate + Reduced acceptor (R00798, EC 1.7.99.-). Catalysed by assimilatory nitrate reductase electron transfer subunit: IRJ34_06685; assimilatory nitrate reductase catalytic subunit: IRJ34_06690.
2. Nitrite <=> Ammonia. Ammonia + 3 NAD+ + 2 H2O <=> Nitrite + 3 NADH + 3 H+ (R00787, EC 1.7.1.15). Catalysed by nitrite reductase (NADH) large subunit: nirB (IRJ34_06650); nitrite reductase (NADH) small subunit: nirD (IRJ34_06655).

[Glycogen degradation, glycogen => glucose-6P (module M00855, partly present)]
1. Starch <=> D-Glucose 1-phosphate. Starch + Orthophosphate <=> Amylose + D-Glucose 1-phosphate (R02111, EC 2.4.1.1). Catalysed by glycogen phosphorylase: glgP (IRJ34_04085); glycogen debranching enzyme: glgX (IRJ34_04070).
2. D-Glucose 1-phosphate <=> D-Glucose 6-phosphate (R08639, EC 5.4.2.2). Catalysed by phosphoglucomutase: pgm.

[GDP-DDmanHep biosynthesis, sedoheptulose-7P => GDP-DDmanHep (module M01028, partly present)]
1. Sedoheptulose 7-phosphate <=> D-glycero-alpha-D-manno-Heptose 7-phosphate (R09769, EC 5.3.1.28). Catalysed by D-sedoheptulose 7-phosphate isomerase: IRJ34_00500, IRJ34_05280.
2. D-glycero-alpha-D-manno-Heptose 7-phosphate <=> D-glycero-alpha-D-manno-Heptose 1,7-bisphosphate. Reaction R09770. No gene is listed for this step.
3. D-glycero-alpha-D-manno-Heptose 1,7-bisphosphate <=> D-glycero-alpha-D-manno-Heptose 1-phosphate. D-glycero-alpha-D-manno-Heptose 1,7-bisphosphate + H2O <=> D-glycero-alpha-D-manno-Heptose 1-phosphate + Orthophosphate (R09771, EC 3.1.3.83). Catalysed by D-glycero-D-manno-heptose 1,7-bisphosphate phosphatase: IRJ34_00480.
4. D-glycero-alpha-D-manno-Heptose 1-phosphate <=> GDP-D-glycero-alpha-D-manno-heptose. Reaction R09772. No gene is listed for this step.

[Further reactions]
- Acetoacetyl-[acp] <=> (3R)-3-Hydroxybutanoyl-[acyl-carrier protein]. (3R)-3-Hydroxybutanoyl-[acyl-carrier protein] + NADP+ <=> Acetoacetyl-[acp] + NADPH + H+ (R04533, EC 1.1.1.100). Catalysed by 3-oxoacyl-[acyl-carrier protein] reductase: IRJ34_10715, IRJ34_10820.
- Butyryl-[acp] + Malonyl-[acyl-carrier protein] <=> 3-Oxohexanoyl-[acp]. Butyryl-[acp] + Malonyl-[acyl-carrier protein] <=> 3-Oxohexanoyl-[acp] + CO2 + Acyl-carrier protein (R04952, EC 2.3.1.179). Catalysed by 3-oxoacyl-[acyl-carrier-protein] synthase II: IRJ34_12250.
- 3-Oxohexanoyl-[acp] <=> (3R)-3-Hydroxyhexanoyl-[acyl-carrier protein]. (3R)-3-Hydroxyhexanoyl-[acyl-carrier protein] + NADP+ <=> 3-Oxohexanoyl-[acp] + NADPH + H+ (R04953, EC 1.1.1.100). Catalysed by 3-oxoacyl-[acyl-carrier protein] reductase: IRJ34_10715, IRJ34_10820.
- Hexanoyl-[acp] + Malonyl-[acyl-carrier protein] <=> 3-Oxooctanoyl-[acp]. Hexanoyl-[acp] + Malonyl-[acyl-carrier protein] <=> 3-Oxooctanoyl-[acp] + CO2 + Acyl-carrier protein (R04957, EC 2.3.1.179). Catalysed by 3-oxoacyl-[acyl-carrier-protein] synthase II: IRJ34_12250.
- 3-Oxooctanoyl-[acp] <=> (3R)-3-Hydroxyoctanoyl-[acyl-carrier protein]. (3R)-3-Hydroxyoctanoyl-[acyl-carrier protein] + NADP+ <=> 3-Oxooctanoyl-[acp] + NADPH + H+ (R04536, EC 1.1.1.100). Catalysed by 3-oxoacyl-[acyl-carrier protein] reductase: IRJ34_10715, IRJ34_10820.
- Octanoyl-[acp] + Malonyl-[acyl-carrier protein] <=> 3-Oxodecanoyl-[acp]. Octanoyl-[acp] + Malonyl-[acyl-carrier protein] <=> 3-Oxodecanoyl-[acp] + CO2 + Acyl-carrier protein (R04960, EC 2.3.1.179). Catalysed by 3-oxoacyl-[acyl-carrier-protein] synthase II: IRJ34_12250.
- 3-Oxodecanoyl-[acp] <=> (3R)-3-Hydroxydecanoyl-[acyl-carrier protein]. (3R)-3-Hydroxydecanoyl-[acyl-carrier protein] + NADP+ <=> 3-Oxodecanoyl-[acp] + NADPH (R04534, EC 1.1.1.100). Catalysed by 3-oxoacyl-[acyl-carrier protein] reductase: IRJ34_10715, IRJ34_10820.
- Decanoyl-[acp] + Malonyl-[acyl-carrier protein] <=> 3-Oxododecanoyl-[acp]. Decanoyl-[acp] + Malonyl-[acyl-carrier protein] <=> 3-Oxododecanoyl-[acp] + CO2 + Acyl-carrier protein (R04963, EC 2.3.1.179). Catalysed by 3-oxoacyl-[acyl-carrier-protein] synthase II: IRJ34_12250.
- 3-Oxododecanoyl-[acp] <=> (3R)-3-Hydroxydodecanoyl-[acyl-carrier protein]. (3R)-3-Hydroxydodecanoyl-[acyl-carrier protein] + NADP+ <=> 3-Oxododecanoyl-[acp] + NADPH + H+ (R04964, EC 1.1.1.100). Catalysed by 3-oxoacyl-[acyl-carrier protein] reductase: IRJ34_10715, IRJ34_10820.
- Dodecanoyl-[acyl-carrier protein] + Malonyl-[acyl-carrier protein] <=> 3-Oxotetradecanoyl-[acp]. Dodecanoyl-[acyl-carrier protein] + Malonyl-[acyl-carrier protein] <=> 3-Oxotetradecanoyl-[acp] + CO2 + Acyl-carrier protein (R04726, EC 2.3.1.179). Catalysed by 3-oxoacyl-[acyl-carrier-protein] synthase II: IRJ34_12250.
- 3-Oxotetradecanoyl-[acp] <=> (3R)-3-Hydroxytetradecanoyl-[acyl-carrier protein]. (3R)-3-Hydroxytetradecanoyl-[acyl-carrier protein] + NADP+ <=> 3-Oxotetradecanoyl-[acp] + NADPH + H+ (R04566, EC 1.1.1.100). Catalysed by 3-oxoacyl-[acyl-carrier protein] reductase: IRJ34_10715, IRJ34_10820.
- Tetradecanoyl-[acp] + Malonyl-[acyl-carrier protein] <=> 3-Oxohexadecanoyl-[acp]. Tetradecanoyl-[acp] + Malonyl-[acyl-carrier protein] <=> 3-Oxohexadecanoyl-[acp] + CO2 + Acyl-carrier protein (R04968, EC 2.3.1.179). Catalysed by 3-oxoacyl-[acyl-carrier-protein] synthase II: IRJ34_12250.
- 3-Oxohexadecanoyl-[acp] <=> (3R)-3-Hydroxypalmitoyl-[acyl-carrier protein]. (3R)-3-Hydroxypalmitoyl-[acyl-carrier protein] + NADP+ <=> 3-Oxohexadecanoyl-[acp] + NADPH + H+ (R04543, EC 1.1.1.100). Catalysed by 3-oxoacyl-[acyl-carrier protein] reductase: IRJ34_10715, IRJ34_10820.
- 3-Oxopropanoate <=> 3-Hydroxypropanoate. 3-Hydroxypropanoate + NADP+ <=> 3-Oxopropanoate + NADPH + H+ (R09289, EC 1.1.1.-). Catalysed by 3-hydroxypropanoate dehydrogenase: IRJ34_00390.
- 3-Hydroxypropionyl-CoA <=> Propenoyl-CoA. 3-Hydroxypropionyl-CoA <=> Propenoyl-CoA + H2O (R03045, EC 4.2.1.17). Catalysed by enoyl-CoA hydratase: IRJ34_02185.
- Propanoyl-CoA <=> (S)-Methylmalonyl-CoA. ATP + Propanoyl-CoA + HCO3- <=> ADP + Orthophosphate + (S)-Methylmalonyl-CoA (R01859, EC 6.4.1.3). Catalysed by acetyl-CoA/propionyl-CoA/long-chain acyl-CoA carboxylase, biotin carboxylase, biotin carboxyl carrier protein: IRJ34_00250, IRJ34_06705; propionyl-CoA/long-chain acyl-CoA carboxylase carboxyl transferase subunit: IRJ34_06770; acyl-CoA carboxylase epsilon subunit: IRJ34_06765.
- Catechol <=> 2-Hydroxymuconate semialdehyde. Catechol + Oxygen <=> 2-Hydroxymuconate semialdehyde (R00816, EC 1.13.11.2). Catalysed by catechol 2,3-dioxygenase: IRJ34_12330.
- 4-Methylcatechol <=> 2-Hydroxy-5-methyl-cis,cis-muconic semialdehyde. 4-Methylcatechol + Oxygen <=> 2-Hydroxy-5-methyl-cis,cis-muconic semialdehyde (R05295, EC 1.13.11.2). Catalysed by catechol 2,3-dioxygenase: IRJ34_12330.
- OPC8-CoA <=> trans-2-Enoyl-OPC8-CoA. OPC8-CoA + FAD <=> trans-2-Enoyl-OPC8-CoA + FADH2 (R07888, EC 1.3.3.6). Catalysed by acyl-CoA oxidase: IRJ34_10805.
- 3-Oxo-OPC8-CoA <=> OPC6-CoA. OPC6-CoA + Acetyl-CoA <=> CoA + 3-Oxo-OPC8-CoA (R07891, EC 2.3.1.16). Catalysed by acetyl-CoA acyltransferase: IRJ34_08995.
- OPC6-CoA <=> trans-2-Enoyl-OPC6-CoA. OPC6-CoA + FAD <=> trans-2-Enoyl-OPC6-CoA + FADH2 (R07892, EC 1.3.3.6). Catalysed by acyl-CoA oxidase: IRJ34_10805.
- 3-Oxo-OPC6-CoA <=> OPC4-CoA. OPC4-CoA + Acetyl-CoA <=> CoA + 3-Oxo-OPC6-CoA (R07895, EC 2.3.1.16). Catalysed by acetyl-CoA acyltransferase: IRJ34_08995.
- OPC4-CoA <=> trans-2-Enoyl-OPC4-CoA. OPC4-CoA + FAD <=> trans-2-Enoyl-OPC4-CoA + FADH2 (R07896, EC 1.3.3.6). Catalysed by acyl-CoA oxidase: IRJ34_10805.
- 3-Oxo-OPC4-CoA <=> (+)-7-Isojasmonic acid CoA. (+)-7-Isojasmonic acid CoA + Acetyl-CoA <=> CoA + 3-Oxo-OPC4-CoA (R07899, EC 2.3.1.16). Catalysed by acetyl-CoA acyltransferase: IRJ34_08995.
- 2-Oxoglutarate <=> L-Glutamate. L-Glutamate + NADP+ + H2O <=> 2-Oxoglutarate + Ammonia + NADPH + H+ (R00248, EC 1.4.1.13, 1.4.1.4). Catalysed by glutamate dehydrogenase (NADP+): gdhA (IRJ34_16335); glutamate synthase (NADPH) large chain: gltB (IRJ34_09225); glutamate synthase (NADPH) small chain: IRJ34_09230.
- D-Erythrose 4-phosphate + Glycerone phosphate <=> Sedoheptulose 1,7-bisphosphate. Sedoheptulose 1,7-bisphosphate <=> Glycerone phosphate + D-Erythrose 4-phosphate (R01829, EC 4.1.2.13). Catalysed by fructose-bisphosphate aldolase, class II: fbaA, IRJ34_07015.
- 5'-Methylthioadenosine <=> S-Methyl-5-thio-D-ribose 1-phosphate. 5'-Methylthioadenosine + Orthophosphate <=> Adenine + S-Methyl-5-thio-D-ribose 1-phosphate (R01402, EC 2.4.2.28). Catalysed by purine-nucleoside/S-methyl-5'-thioadenosine phosphorylase / adenosine deaminase: IRJ34_08585.
- Dolichyl phosphate D-mannose + [Protein]-L-serine <=> (Man)1 (Ser/Thr)1. Dolichyl phosphate D-mannose + [Protein]-L-serine <=> Dolichyl phosphate + G13027 (R07620, EC 2.4.1.109). Catalysed by dolichyl-phosphate-mannose-protein mannosyltransferase: IRJ34_06415.
- L-2-Aminoadipate <=> 2-Oxoadipate. L-2-Aminoadipate + 2-Oxoglutarate <=> 2-Oxoadipate + L-Glutamate (R01939, EC 2.6.1.39). Catalysed by 2-aminoadipate transaminase: IRJ34_09620, IRJ34_19320.
- D-Glycerate <=> 2-Phospho-D-glycerate. D-Glycerate + ATP <=> 2-Phospho-D-glycerate + ADP (R08572, EC 2.7.1.165). Catalysed by glycerate 2-kinase: IRJ34_00330, IRJ34_17375.
- Malonyl-[acp] methyl ester <=> 3-Ketoglutaryl-[acp] methyl ester. Malonyl-[acp] methyl ester + Malonyl-[acyl-carrier protein] <=> 3-Ketoglutaryl-[acp] methyl ester + CO2 + Acyl-carrier protein (R10115, EC 2.3.1.179). Catalysed by 3-oxoacyl-[acyl-carrier-protein] synthase II: IRJ34_12250.
- 3-Ketoglutaryl-[acp] methyl ester <=> 3-Hydroxyglutaryl-[acp] methyl ester. 3-Ketoglutaryl-[acp] methyl ester + NADPH + H+ <=> 3-Hydroxyglutaryl-[acp] methyl ester + NADP+ (R10116, EC 1.1.1.100). Catalysed by 3-oxoacyl-[acyl-carrier protein] reductase: IRJ34_10715, IRJ34_10820.
- Glutaryl-[acp] methyl ester <=> 3-Ketopimeloyl-[acp] methyl ester. Glutaryl-[acp] methyl ester + Malonyl-[acyl-carrier protein] <=> 3-Ketopimeloyl-[acp] methyl ester + CO2 + Acyl-carrier protein (R10119, EC 2.3.1.179). Catalysed by 3-oxoacyl-[acyl-carrier-protein] synthase II: IRJ34_12250.
- 3-Ketopimeloyl-[acp] methyl ester <=> 3-Hydroxypimeloyl-[acp] methyl ester. 3-Ketopimeloyl-[acp] methyl ester + NADPH + H+ <=> 3-Hydroxypimeloyl-[acp] methyl ester + NADP+ (R10120, EC 1.1.1.100). Catalysed by 3-oxoacyl-[acyl-carrier protein] reductase: IRJ34_10715, IRJ34_10820.
- 2-Methoxy-6-all-trans-polyprenyl-1,4-benzoquinol <=> 5-Methoxy-2-methyl-3-(all-trans-polyprenyl)benzene-1,4-diol. S-Adenosyl-L-methionine + 2-Methoxy-6-all-trans-polyprenyl-1,4-benzoquinol <=> S-Adenosyl-L-homocysteine + 5-Methoxy-2-methyl-3-(all-trans-polyprenyl)benzene-1,4-diol (R09737, EC 2.1.1.201). Catalysed by demethylmenaquinone methyltransferase / 2-methoxy-6-polyprenyl-1,4-benzoquinol methylase: IRJ34_15565.
- UDP-glucose <=> UDP-glucuronate. UDP-glucose + H2O + 2 NAD+ <=> UDP-glucuronate + 2 NADH + 2 H+ (R00286, EC 1.1.1.22). Catalysed by UDPglucose 6-dehydrogenase: IRJ34_05710.
- D-Xylulose <=> D-Xylulose 5-phosphate. ATP + D-Xylulose <=> ADP + D-Xylulose 5-phosphate (R01639, EC 2.7.1.17). Catalysed by xylulokinase: xylB (IRJ34_18385).
- trans-Cinnamate <=> cis-3-(3-Carboxyethenyl)-3,5-cyclohexadiene-1,2-diol. trans-Cinnamate + Oxygen + NADH + H+ <=> cis-3-(3-Carboxyethenyl)-3,5-cyclohexadiene-1,2-diol + NAD+ (R06783, EC 1.14.12.19). Catalysed by 3-phenylpropionate/trans-cinnamate dioxygenase ferredoxin reductase component: IRJ34_13600, IRJ34_18735; 3-phenylpropionate/trans-cinnamate dioxygenase ferredoxin component: IRJ34_10645.
- L-Galactose <=> L-Galactono-1,4-lactone. L-Galactose + NAD+ <=> L-Galactono-1,4-lactone + NADH + H+ (R07675, EC 1.1.1.122). Catalysed by D-threo-aldose 1-dehydrogenase: IRJ34_18900.
- Oxaloacetate <=> L-Aspartate. L-Aspartate + 2-Oxoglutarate <=> Oxaloacetate + L-Glutamate (R00355, EC 2.6.1.1). Catalysed by aspartate aminotransferase: IRJ34_07825, IRJ34_14880.
- Pyruvate <=> L-Alanine. L-Alanine + 2-Oxoglutarate <=> Pyruvate + L-Glutamate (R00258, EC 2.6.1.2). Catalysed by alanine-synthesizing transaminase: IRJ34_14130, IRJ34_17905.
- (6Z,9Z,12Z,15Z,18Z,21Z)-Tetracosahexaenoyl-CoA => (2E,6Z,9Z,12Z,15Z,18Z,21Z)-Tetracosaheptaenoyl-CoA. (6Z,9Z,12Z,15Z,18Z,21Z)-Tetracosahexaenoyl-CoA + Oxygen <=> (2E,6Z,9Z,12Z,15Z,18Z,21Z)-Tetracosaheptaenoyl-CoA + Hydrogen peroxide (R07934, EC 1.3.3.6). Catalysed by acyl-CoA oxidase: IRJ34_10805.
- (6Z,9Z,12Z,15Z,18Z)-Tetracosapentaenoyl-CoA => (2E,6Z,9Z,12Z,15Z,18Z)-Tetracosahexaenoyl-CoA. (6Z,9Z,12Z,15Z,18Z)-Tetracosapentaenoyl-CoA + Oxygen <=> (2E,6Z,9Z,12Z,15Z,18Z)-Tetracosahexaenoyl-CoA + Hydrogen peroxide (R07950, EC 1.3.3.6). Catalysed by acyl-CoA oxidase: IRJ34_10805.
- Anthraniloyl-CoA <=> 2-Methylquinolin-4-ol. Anthraniloyl-CoA + 2 Malonyl-CoA <=> 2-Methylquinolin-4-ol + 3 CO2 + 3 CoA (R12049, EC 2.3.1.-). Catalysed by acyl carrier protein: IRJ34_12245.
- Indoleglycerol phosphate <=> Indole. Indoleglycerol phosphate <=> Indole + D-Glyceraldehyde 3-phosphate (R02340, EC 4.2.1.20). Catalysed by tryptophan synthase alpha chain: trpA; tryptophan synthase beta chain: trpB.
- 7,8-Dihydroneopterin 3'-triphosphate <=> 6-Carboxy-5,6,7,8-tetrahydropterin. 7,8-Dihydroneopterin 3'-triphosphate + H2O <=> 6-Carboxy-5,6,7,8-tetrahydropterin + Acetaldehyde + Triphosphate (R09959, EC 4.1.2.50). Catalysed by 6-pyruvoyltetrahydropterin/6-carboxytetrahydropterin synthase: IRJ34_03605.
- Acetate <=> Acetyl-CoA. ATP + Acetate + CoA <=> AMP + Diphosphate + Acetyl-CoA (R00235, EC 6.2.1.1). Catalysed by acetyl-CoA synthetase: IRJ34_02205, acs (IRJ34_02580), acs (IRJ34_16480), IRJ34_17250.
- L-Gulonate <=> L-Gulono-1,4-lactone. L-Gulono-1,4-lactone + H2O <=> L-Gulonate (R02933, EC 3.1.1.17). Catalysed by gluconolactonase: IRJ34_02460.
- 2-Oxo-3-hydroxy-4-phosphobutanoate <=> O-Phospho-4-hydroxy-L-threonine. O-Phospho-4-hydroxy-L-threonine + 2-Oxoglutarate <=> 2-Oxo-3-hydroxy-4-phosphobutanoate + L-Glutamate (R05085, EC 2.6.1.52). Catalysed by phosphoserine aminotransferase: serC.
- Pyridoxine phosphate <=> Pyridoxal phosphate. Pyridoxine phosphate + Oxygen <=> Hydrogen peroxide + Pyridoxal phosphate (R00278, EC 1.4.3.5). Catalysed by pyridoxamine 5'-phosphate oxidase: IRJ34_17645.
- Thiamin monophosphate <=> Thiamine. Thiamin monophosphate + H2O <=> Thiamine + Orthophosphate (R02135, EC 3.1.3.100). Catalysed by ribosome biogenesis GTPase / thiamine phosphate phosphatase: IRJ34_13245, rsgA (IRJ34_14155).
- 2-trans,6-trans-Farnesal <=> Farnesoic acid. 2-trans,6-trans-Farnesal + NAD+ + H2O <=> Farnesoic acid + NADH + H+ (R08146, EC 1.2.1.3). Catalysed by aldehyde dehydrogenase (NAD+): IRJ34_10225.
- Dethiobiotin <=> Biotin. Dethiobiotin + Sulfur donor + 2 S-Adenosyl-L-methionine + 2 e- + 2 H+ <=> Biotin + 2 L-Methionine + 2 5'-Deoxyadenosine (R01078, EC 2.8.1.6). Catalysed by biotin synthase: bioB (IRJ34_05245).
- Maleic acid <=> Fumarate (R01087, EC 5.2.1.1). Catalysed by maleate isomerase: IRJ34_19810.
- L-Threonine <=> 2-Oxobutanoate. L-Threonine <=> 2-Oxobutanoate + Ammonia (R00996, EC 4.3.1.19). Catalysed by threonine dehydratase: ilvA, IRJ34_18510.
- (Gal)1 (GlcNAc)2 (S)1 <=> (Gal)1 (GlcNAc)1 (S)1. G13074 + H2O <=> G01391 + N-Acetyl-D-glucosamine (R07809, EC 3.2.1.52). Catalysed by hexosaminidase: IRJ34_04205, IRJ34_20260.
- (Gal)1 (GlcNAc)2 (S)2 <=> (Gal)1 (GlcNAc)1 (S)1. G13073 + H2O <=> G01391 + N-Acetyl-D-glucosamine 6-sulfate (R07810, EC 3.2.1.52). Catalysed by hexosaminidase: IRJ34_04205, IRJ34_20260.
- 7,8-Dihydroneopterin 3'-triphosphate <=> 6-Pyruvoyltetrahydropterin. 7,8-Dihydroneopterin 3'-triphosphate <=> 6-Pyruvoyltetrahydropterin + Triphosphate (R04286, EC 4.2.3.12). Catalysed by 6-pyruvoyltetrahydropterin/6-carboxytetrahydropterin synthase: IRJ34_03605.
- Ammonia <=> L-Glutamine. ATP + L-Glutamate + Ammonia <=> ADP + Orthophosphate + L-Glutamine (R00253, EC 6.3.1.2). Catalysed by glutamine synthetase: glnA (IRJ34_08670), glnA (IRJ34_08715).
- Very-long-chain acyl-CoA <=> Very-long-chain alpha-carboxyacyl-CoA. ATP + Very-long-chain acyl-CoA + HCO3- <=> ADP + Orthophosphate + Very-long-chain alpha-carboxyacyl-CoA (R13256, EC 6.4.1.-). Catalysed by acetyl-CoA/propionyl-CoA/long-chain acyl-CoA carboxylase, biotin carboxylase, biotin carboxyl carrier protein: IRJ34_00250, IRJ34_06705; propionyl-CoA/long-chain acyl-CoA carboxylase carboxyl transferase subunit: IRJ34_06770; acyl-CoA carboxylase epsilon subunit: IRJ34_06765.
- (2R)-O-Phospho-3-sulfolactate <=> (2R)-3-Sulfolactate. (2R)-O-Phospho-3-sulfolactate + H2O <=> (2R)-3-Sulfolactate + Orthophosphate (R05789, EC 3.1.3.71). Catalysed by 2-phosphosulfolactate phosphatase: IRJ34_17535.
- Propanoyl-CoA <=> Propenoyl-CoA. Propanoyl-CoA + Oxygen <=> Propenoyl-CoA + Hydrogen peroxide (R12356, EC 1.3.3.6). Catalysed by acyl-CoA oxidase: IRJ34_10805.
- 3-Oxopropanoate <=> Acetyl-CoA. 3-Oxopropanoate + CoA + NAD+ <=> Acetyl-CoA + CO2 + NADH + H+ (R00705, EC 1.2.1.18, 1.2.1.27). Catalysed by malonate-semialdehyde dehydrogenase (acetylating) / methylmalonate-semialdehyde dehydrogenase: IRJ34_02170, IRJ34_05035, IRJ34_18470.
- 3-Oxopropanoate <=> Acetyl-CoA. 3-Oxopropanoate + CoA + NADP+ <=> Acetyl-CoA + CO2 + NADPH + H+ (R00706, EC 1.2.1.18). Catalysed by malonate-semialdehyde dehydrogenase (acetylating) / methylmalonate-semialdehyde dehydrogenase: IRJ34_02170, IRJ34_05035, IRJ34_18470.
- L-Ribulose 5-phosphate <=> D-Xylulose 5-phosphate (R05850, EC 5.1.3.4). Catalysed by L-ribulose-5-phosphate 4-epimerase: IRJ34_18405.
- D-Galacturonate <=> D-Tagaturonate (R01983, EC 5.3.1.12). Catalysed by glucuronate isomerase: uxaC.
- Acetoacetate <=> (R)-3-Hydroxybutanoate. (R)-3-Hydroxybutanoate + NAD+ <=> Acetoacetate + NADH + H+ (R01361, EC 1.1.1.30). Catalysed by 3-hydroxybutyrate dehydrogenase: IRJ34_01700.
- 3-Aminopropanal <=> beta-Alanine. 3-Aminopropanal + NAD+ + H2O <=> beta-Alanine + NADH + H+ (R00904, EC 1.2.1.3). Catalysed by aldehyde dehydrogenase (NAD+): IRJ34_10225.
- L-Glutamate + L-Cysteine <=> gamma-L-Glutamyl-L-cysteine. ATP + L-Glutamate + L-Cysteine <=> ADP + Orthophosphate + gamma-L-Glutamyl-L-cysteine (R00894, EC 6.3.2.2). Catalysed by glutamate---cysteine ligase / carboxylate-amine ligase: IRJ34_01360, IRJ34_14435, IRJ34_18140.
- UDP-2-acetamido-3-amino-2,3-dideoxy-alpha-D-glucuronate <=> UDP-2,3-diacetamido-2,3-dideoxy-alpha-D-glucuronate. Acetyl-CoA + UDP-2-acetamido-3-amino-2,3-dideoxy-alpha-D-glucuronate <=> CoA + UDP-2,3-diacetamido-2,3-dideoxy-alpha-D-glucuronate (R10100, EC 2.3.1.201). Catalysed by UDP-2-acetamido-3-amino-2,3-dideoxy-glucuronate N-acetyltransferase: IRJ34_13420.
- 1D-myo-Inositol 3-phosphate <=> myo-Inositol. 1D-myo-Inositol 3-phosphate + H2O <=> myo-Inositol + Orthophosphate (R01187, EC 3.1.3.25). Catalysed by myo-inositol-1(or 4)-monophosphatase: IRJ34_04940, IRJ34_06855.
- N4-Acetylaminobutanal <=> 4-Acetamidobutanoate. N4-Acetylaminobutanal + NAD+ + H2O <=> 4-Acetamidobutanoate + NADH + H+ (R05050, EC 1.2.1.3). Catalysed by aldehyde dehydrogenase (NAD+): IRJ34_10225.
- 1-Acyl-sn-glycerol 3-phosphate <=> Phosphatidate. Phosphatidate + CoA <=> 1-Acyl-sn-glycerol 3-phosphate + Acyl-CoA (R02241, EC 2.3.1.51). Catalysed by 1-acyl-sn-glycerol-3-phosphate acyltransferase: IRJ34_08380, IRJ34_08470, IRJ34_10505, IRJ34_12475.
